One subsystem of Lactobacillus kimchicus JCM 15530 (Tjmoutinho/Lactobacillus), a genome-scale metabolic model of Secundilactobacillus kimchicus JCM 15530: 8 reactions and 22 genes.
The model file names no subsystems; reactions are grouped by the subsystem or pathway that their identifiers have in BiGG, VMH, KEGG or MetaCyc, so a group may be only a fragment of its pathway.

1. (S)-2-Methyl-3-oxopropanoyl-CoA:pyruvate carboxyltransferase, EC 2.1.3.1
   Pyruvate + D-methylmalonyl-CoA ⇌ Oxaloacetate + Propionyl-CoA  (cytosol)
   Genes: 1302272_._4_._peg_._254 or 1302272_._4_._peg_._255

2. Malonyl-CoA:pyruvate carboxytransferase, EC 2.1.3.1
   Pyruvate + Malonyl-CoA ⇌ Acetyl-CoA + Oxaloacetate  (cytosol)
   Genes: 1302272_._4_._peg_._254 or 1302272_._4_._peg_._255

3. propanoyl-CoA:phosphate propanoyltransferase, EC 2.3.1.-, 2.3.1.222, 2.3.1.8
   Phosphate + Propionyl-CoA ⇌ CoA + Propionyl phosphate  (cytosol)
   Genes: 1302272_._4_._peg_._2570 or 1302272_._4_._peg_._2571 or 1302272_._4_._peg_._2572

4. ATP:propanoate phosphotransferase, EC 2.7.2.1, 2.7.2.15
   ATP + Propionate ⇌ ADP + Propionyl phosphate  (cytosol)
   Genes: 1302272_._4_._peg_._1226 or 1302272_._4_._peg_._1227 or 1302272_._4_._peg_._1578 or 1302272_._4_._peg_._3715

5. Propane-1,2-diol hydro-lyase, EC 4.2.1.28
   1,2-Propanediol → H2O + Propanal  (cytosol)
   Genes: (1302272_._4_._peg_._1206 or 1302272_._4_._peg_._1207) or 1302272_._4_._peg_._1208

6. Propane-1,3-diol:NAD+ 1-oxidoreductase, EC 1.1.1.1, 1.1.1.202
   NADH + H+ + Propanal ⇌ NAD + Optal  (cytosol)
   Genes: 1302272_._4_._peg_._4302 or 1302272_._4_._peg_._4303

7. 3-oxopropanoate:NADP+ oxidoreductase (CoA-malonylating), EC 1.2.1.-, 1.2.1.18, 1.2.1.75
   NADP + CoA + 3-Oxopropanoate ⇌ NADPH + H+ + Malonyl-CoA  (cytosol)
   Genes: 1302272_._4_._peg_._121 or 1302272_._4_._peg_._122

8. 2-Hydroxybutyrate:NAD+ oxidoreductase, EC 1.1.1.27
   NAD + 2-Hydroxybutyrate ⇌ NADH + H+ + 2-Oxobutyrate  (cytosol)
   Genes: 1302272_._4_._peg_._1365 or 1302272_._4_._peg_._1366 or 1302272_._4_._peg_._279 or 1302272_._4_._peg_._3228 or 1302272_._4_._peg_._3818 or 1302272_._4_._peg_._3819

Subsystem: Propanoate metabolism